. (ModelSEED/MicrobiomeNotebooks): Phenylalanine metabolism
Organism: [Clostridium] nexile DSM 1787
3 reactions and 7 genes.
The model file names no subsystems; reactions are grouped by the subsystem or pathway that their identifiers have in BiGG, VMH, KEGG or MetaCyc, so a group may be only a fragment of its pathway.

1. acetaldehyde:NAD+ oxidoreductase (CoA-acetylating), EC 1.2.1.10
   NAD + CoA + Acetaldehyde ⇌ NADH + Acetyl-CoA + H+  (cytosol)
   Genes: IDEEIE_14015 or IDEEIE_14015

2. Phenylacetate:CoA ligase, EC 6.2.1.30
   ATP + CoA + PACT → PPi + AMP + 2 H+ + Phenylacetyl-CoA  (cytosol)
   Genes: IDEEIE_12820 or IDEEIE_12840

3. L-Phenylalanine:2-oxoglutarate aminotransferase, EC 2.6.1.1, 2.6.1.5, 2.6.1.57
   2-Oxoglutarate + L-Phenylalanine ⇌ L-Glutamate + Phenylpyruvate  (cytosol)
   Genes: IDEEIE_10940 or IDEEIE_12925 or IDEEIE_16445 or IDEEIE_12925 or IDEEIE_16445 or IDEEIE_12920

Genes: IDEEIE_14015, IDEEIE_12820, IDEEIE_12840, IDEEIE_10940, IDEEIE_12925, IDEEIE_16445, IDEEIE_12920